One subsystem of Luo2022 - iLJ1162-genome-scale metabolic network Shewanella oneidensis MR-1 (matthew169169/aivc), a genome-scale metabolic model of Shewanella oneidensis MR-1: 4 reactions and 3 genes.
The model file names no subsystems; reactions are grouped by the subsystem or pathway that their identifiers have in BiGG, VMH, KEGG or MetaCyc, so a group may be only a fragment of its pathway.

1. (5-Glutamyl)-peptide:amino-acid 5-glutamyltransferase, EC 2.3.2.2
   H2O + gamma-Glutamyl-beta-cyanoalanine -> L-Glutamate + L-3-Cyanoalanine  (cytosol)
   Genes: G_SO_1952

2. (5-Glutamyl)-peptide:amino-acid 5-glutamyltransferase, EC 2.3.2.2
   H2O + gamma-Glutamyl-beta-cyanoalanine -> L-Glutamate + L-3-Cyanoalanine  (cytosol)
   Genes: G_SO_0741

3. (Z)-phenylacetaldehyde-oxime hydro-lyase, EC 4.99.1.7
   (Z)-Phenylacetaldehyde oxime -> H2O + Benzyl cyanide  (cytosol)
   Genes: G_SO_3916

4. Z_phenylacetaldehyde_oxime_hydro_lyase_c0 (reversible), EC 4.99.1.7
   H2O + Benzyl cyanide -> (Z)-Phenylacetaldehyde oxime  (cytosol)
   Genes: G_SO_3916

Genes: G_SO_1952, G_SO_0741, G_SO_3916

Subsystem: Cyanoamino acid metabolism